SRR9222102.asm1 (Gibbons-Lab/2021_microbiome_course_data): Pyrimidine metabolism
Organism: an organism or community that the file does not name
18 reactions and 5 genes.
The model file names no subsystems; reactions are grouped by the subsystem or pathway that their identifiers have in BiGG, VMH, KEGG or MetaCyc, so a group may be only a fragment of its pathway.

1. Beta-ureidopropionase, EC 3.5.1.6
   N-Carbamoyl-beta-alanine + H2O + 2 H+ -> Beta-Alanine + CO2 + Ammonium  (cytosol)
   Rhea 11184, 11185; KEGG R00905; MetaNetX MNXR96347

2. DATP:uridine 5'-phosphotransferase, EC 2.7.1.48
   DATP + Uridine -> DADP + H+ + UMP  (cytosol)
   Genes: k141_37_73
   KEGG R01549; MetaNetX MNXR97177

3. DCMP deaminase, EC 3.5.4.12
   DCMP + H2O + H+ -> DUMP + Ammonium  (cytosol)
   Genes: k141_60_79
   Rhea 22924, 22925; KEGG R01663; MetaNetX MNXR97185

4. DCTP:uridine 5'-phosphotransferase, EC 2.7.1.48
   DCTP + Uridine -> DCDP + H+ + UMP  (cytosol)
   Genes: k141_37_73
   KEGG R02327; MetaNetX MNXR97206

5. DGTP:uridine 5'-phosphotransferase, EC 2.7.1.48
   DGTP + Uridine -> DGDP + H+ + UMP  (cytosol)
   Genes: k141_37_73
   KEGG R01880; MetaNetX MNXR97351

6. DTTP:uridine 5'-phosphotransferase, EC 2.7.1.48
   DTTP + Uridine -> DTDP + H+ + UMP  (cytosol)
   Genes: k141_37_73
   KEGG R02097; MetaNetX MNXR97811

7. DUTP:uridine 5'-phosphotransferase, EC 2.7.1.48
   DUTP + Uridine -> DUDP + H+ + UMP  (cytosol)
   Genes: k141_37_73
   KEGG R02332; MetaNetX MNXR97823

8. DUTP:cytidine 5'-phosphotransferase, EC 2.7.1.48
   Cytidine + DUTP <-> CMP + DUDP + H+  (cytosol)
   Genes: k141_37_73
   KEGG R02372; MetaNetX MNXR97821

9. Pyrimidine-nucleoside phosphorylase (cytosine), EC 2.4.2.2
   Cytosine + Alpha-D-Ribose 1-phosphate <-> Cytidine + Phosphate  (cytosol)
   Genes: k141_72_64
   KEGG R02296; MetaNetX MNXR103376

10. DATP:cytidine 5'-phosphotransferase, EC 2.7.1.48
   Cytidine + DATP -> CMP + DADP + H+  (cytosol)
   Genes: k141_37_73
   KEGG R01548; MetaNetX MNXR97172

11. DCTP:cytidine 5'-phosphotransferase, EC 2.7.1.48
   Cytidine + DCTP -> CMP + DCDP + H+  (cytosol)
   Genes: k141_37_73
   KEGG R02371; MetaNetX MNXR97200

12. DGTP:cytidine 5'-phosphotransferase, EC 2.7.1.48
   Cytidine + DGTP -> CMP + DGDP + H+  (cytosol)
   Genes: k141_37_73
   KEGG R02091; MetaNetX MNXR97326

13. DTTP:cytidine 5'-phosphotransferase, EC 2.7.1.48
   Cytidine + DTTP -> CMP + DTDP + H+  (cytosol)
   Genes: k141_37_73
   KEGG R02096; MetaNetX MNXR97808

14. ITP:cytidine 5'-phosphotransferase, EC 2.7.1.48
   Cytidine + ITP -> CMP + H+ + IDP  (cytosol)
   Genes: k141_37_73 or k141_65_12
   KEGG R00962; MetaNetX MNXR100885

15. Pyruvate kinase(5), EC 2.7.1.40
   H+ + IDP + Phosphoenolpyruvate -> ITP + Pyruvate  (cytosol)
   Genes: k141_72_363
   KEGG R00724; MetaNetX MNXR103374

16. Uridine kinase (ITP:Uridine), EC 2.7.1.48
   ITP + Uridine -> H+ + IDP + UMP  (cytosol)
   Genes: k141_37_73 or k141_65_12
   KEGG R00970; MetaNetX MNXR105164

17. UTP:cytidine 5'-phosphotransferase, EC 2.7.1.48
   Cytidine + UTP -> CMP + H+ + UDP  (cytosol)
   Genes: k141_37_73
   KEGG R00516; MetaNetX MNXR105173

18. UTP:uridine 5'-phosphotransferase, EC 2.7.1.48
   Uridine + UTP -> H+ + UDP + UMP  (cytosol)
   Genes: k141_37_73
   KEGG R00967; MetaNetX MNXR105177

Genes: k141_37_73, k141_60_79, k141_65_12, k141_72_363, k141_72_64